One subsystem of 1340842.3 (emmamglass/PATHGENN), a genome-scale metabolic model of Campylobacter jejuni subsp. jejuni str. RM3420: 38 reactions and 10 genes.
The model file names no subsystems; reactions are grouped by the subsystem or pathway that their identifiers have in BiGG, VMH, KEGG or MetaCyc, so a group may be only a fragment of its pathway.
Gene identifiers with a prefix, such as cje:Cj0273, appear to be sequence matches in KEGG and can belong to other species.

1. Fatty-Acid Synthase, EC 2.3.1.85, 2.3.1.86, 4.2.1.58
   (R)-3-Hydroxyoctanoyl-[acyl-carrier protein] ⇌ (2E)-Octenoyl-[acp] + H2O  (cytosol)
   Genes: cje:Cj0273

2. Enoyl-[Acyl-Carrier-Protein] Reductase (Nadph) (N-C8:0), EC 1.3.1.10, 1.3.1.39, 2.3.1.85
   NADPH + H+ + (2E)-Octenoyl-[acp] ⇌ NADP + Octanoyl-ACP  (cytosol)
   Genes: cje:Cj1400c

3. 3-oxo-decanoyl-[acyl-carrier protein] synthase, EC 2.3.1.179, 2.3.1.180, 2.3.1.41
   Octanoyl-ACP + Malonyl-acyl-carrierprotein- ⇌ 3-oxodecanoyl-acp + CO2 + ACP  (cytosol)
   Genes: cjj:CJJ81176_0469

4. (3R)-3-Hydroxydecanoyl-[acyl-carrier-protein]:NADP+ oxidoreductase, EC 1.1.1.100, 2.3.1.85, 2.3.1.86
   NADP + (R)-3-Hydroxydecanoyl-[acyl-carrier protein] ⇌ NADPH + H+ + 3-oxodecanoyl-acp  (cytosol)
   Genes: cjj:CJJ81176_0461 or pmx:PERMA_1399

5. 3-oxo-hexanoyl-[acyl-carrier protein] synthase, EC 2.3.1.179, 2.3.1.180, 2.3.1.41
   Butyryl-ACP + Malonyl-acyl-carrierprotein- ⇌ 3-Oxohexanoyl-[acp] + CO2 + ACP  (cytosol)
   Genes: cjj:CJJ81176_0469

6. 3-Hydroxyhexanoyl-[Acyl-Carrier Protein] Reductase, EC 1.1.1.100, 2.3.1.85, 2.3.1.86
   NADP + D-3-Hydroxyhexanoyl-[acp] ⇌ NADPH + 3-Oxohexanoyl-[acp]  (cytosol)
   Genes: cjj:CJJ81176_0461 or pmx:PERMA_1399

7. 3-oxoacyl-[acyl-carrier-protein] synthase, EC 2.3.1.179, 2.3.1.180, 2.3.1.41
   Myristoyl-ACP + Malonyl-acyl-carrierprotein- ⇌ 3-oxohexadecanoyl-acp + CO2 + ACP  (cytosol)
   Genes: cjj:CJJ81176_0469

8. (3R)-3-Hydroxypalmitoyl-[acyl-carrier-protein]:NADP+ oxidoreductase, EC 1.1.1.100, 2.3.1.85, 2.3.1.86
   NADP + 2 H+ + R-3-hydroxypalmitoyl-acyl-carrierprotein- ⇌ NADPH + 3-oxohexadecanoyl-acp  (cytosol)
   Genes: cjj:CJJ81176_0461 or pmx:PERMA_1399

9. Beta-Ketoacyl-Acp Synthetase, EC 2.3.1.179, 2.3.1.180, 2.3.1.41
   Dodecanoyl-ACP + Malonyl-acyl-carrierprotein- ⇌ 3-oxotetradecanoyl-acp + CO2 + ACP  (cytosol)
   Genes: cjj:CJJ81176_0469

10. 3-Oxo-Meristoyl-[Acyl-Carrier Protein] Reductase, EC 1.1.1.100, 2.3.1.85, 2.3.1.86
   NADP + HMA ⇌ NADPH + 3-oxotetradecanoyl-acp  (cytosol)
   Genes: cjj:CJJ81176_0461 or pmx:PERMA_1399

11. 3-oxo-octanoyl-[acyl-carrier protein] synthase, EC 2.3.1.179, 2.3.1.180, 2.3.1.41
   Hexanoyl-ACP + H+ + Malonyl-acyl-carrierprotein- ⇌ 3-oxooctanoyl-acp + CO2 + ACP  (cytosol)
   Genes: cjj:CJJ81176_0469

12. (3R)-3-Hydroxyoctanoyl-[acyl-carrier-protein]:NADP+ oxidoreductase, EC 1.1.1.100, 2.3.1.85, 2.3.1.86
   NADP + (R)-3-Hydroxyoctanoyl-[acyl-carrier protein] ⇌ NADPH + H+ + 3-oxooctanoyl-acp  (cytosol)
   Genes: cjj:CJJ81176_0461 or pmx:PERMA_1399

13. Acetoacetyl-[Acyl-Carrier Protein] Synthase, EC 2.3.1.179, 2.3.1.180, 2.3.1.41
   Acetyl-ACP + Malonyl-acyl-carrierprotein- ⇌ Acetoacetyl-ACP + CO2 + ACP  (cytosol)
   Genes: cjj:CJJ81176_0469

14. (3R)-3-Hydroxybutanoyl-[acyl-carrier protein]:NADP+ oxidoreductase, EC 1.1.1.100, 2.3.1.85, 2.3.1.86
   NADP + (R)-3-Hydroxybutanoyl-[acyl-carrier protein] ⇌ NADPH + Acetoacetyl-ACP  (cytosol)
   Genes: cjj:CJJ81176_0461 or pmx:PERMA_1399

15. 3-oxo-dodecanoyl-[acyl-carrier protein] synthase, EC 2.3.1.179, 2.3.1.180, 2.3.1.41
   Decanoyl-ACP + Malonyl-acyl-carrierprotein- ⇌ 3-oxododecanoyl-acp + CO2 + ACP  (cytosol)
   Genes: cjj:CJJ81176_0469

16. 3-Oxo-Dodecanoyl-[Acyl-Carrier Protein] Reductase, EC 1.1.1.100, 2.3.1.85, 2.3.1.86
   NADP + D-3-Hydroxydodecanoyl-[acp] ⇌ NADPH + 3-oxododecanoyl-acp  (cytosol)
   Genes: cjj:CJJ81176_0461 or pmx:PERMA_1399

17. 3-Oxoacyl-[Acyl-Carrier-Protein] Synthase Homolog, EC 2.3.1.-, 2.3.1.179, 2.3.1.41
   hexadecanoyl-acp + H+ + Malonyl-acyl-carrierprotein- ⇌ 3-Oxostearoyl-[acp] + CO2 + ACP  (cytosol)
   Genes: cjj:CJJ81176_0469

18. FabD, EC 2.3.1.39, 2.3.1.85, 2.3.1.86
   H+ + Malonyl-CoA + ACP ⇌ CoA + Malonyl-acyl-carrierprotein-  (cytosol)
   Genes: cje:Cj0116

19. Trans Oct-2-Enoyl-[Acp] Reductase, EC 1.3.1.9, 2.3.1.86
   NAD + Octanoyl-ACP ⇌ NADH + H+ + (2E)-Octenoyl-[acp]  (cytosol)
   Genes: cje:Cj1400c

20. Fatty-Acid Synthase, EC 2.3.1.85, 2.3.1.86, 4.2.1.58
   D-3-Hydroxyhexanoyl-[acp] ⇌ (2E)-Hexenoyl-[acp] + H2O  (cytosol)
   Genes: cje:Cj0273

21. Enoyl-[Acyl-Carrier-Protein] Reductase (Nadph) (N-C6:0), EC 1.3.1.10, 1.3.1.39, 2.3.1.85
   NADPH + H+ + (2E)-Hexenoyl-[acp] ⇌ NADP + Hexanoyl-ACP  (cytosol)
   Genes: cje:Cj1400c

22. Trans Hex-2-Enoyl-[Acp]-Reductase, EC 1.3.1.9, 2.3.1.86
   NAD + Hexanoyl-ACP ⇌ NADH + H+ + (2E)-Hexenoyl-[acp]  (cytosol)
   Genes: cje:Cj1400c

23. Fatty-Acid Synthase, EC 2.3.1.85, 2.3.1.86, 4.2.1.58
   (R)-3-Hydroxydecanoyl-[acyl-carrier protein] ⇌ (2E)-Decenoyl-[acp] + H2O + H+  (cytosol)
   Genes: cje:Cj0273

24. 2enoyl-acp reductase (c10:0), EC 1.3.1.9, 2.3.1.86
   NAD + Decanoyl-ACP ⇌ NADH + 2 H+ + (2E)-Decenoyl-[acp]  (cytosol)
   Genes: cje:Cj1400c

25. Enoyl-[Acyl-Carrier-Protein] Reductase (Nadph) (N-C10:0), EC 1.3.1.10, 2.3.1.85
   NADPH + 2 H+ + (2E)-Decenoyl-[acp] ⇌ NADP + Decanoyl-ACP  (cytosol)
   Genes: cje:Cj1400c

26. Crotonoyl-[Acyl-Carrier-Protein] Hydratase, EC 4.2.1.58
   (R)-3-Hydroxybutanoyl-[acyl-carrier protein] ⇌ But-2-enoyl-[acyl-carrier protein] + H2O  (cytosol)
   Genes: cje:Cj0273

27. 2enoyl-acp reductase (c4:0), EC 1.3.1.9, 2.3.1.86
   NAD + Butyryl-ACP ⇌ NADH + 2 H+ + But-2-enoyl-[acyl-carrier protein]  (cytosol)
   Genes: cje:Cj1400c

28. Enoyl-[Acyl-Carrier-Protein] Reductase (Nadph) (N-C4:0), EC 1.3.1.10
   NADPH + 2 H+ + But-2-enoyl-[acyl-carrier protein] ⇌ NADP + Butyryl-ACP  (cytosol)
   Genes: cje:Cj1400c

29. Fatty-Acid Synthase, EC 2.3.1.85, 2.3.1.86, 4.2.1.58
   D-3-Hydroxydodecanoyl-[acp] ⇌ (2E)-Dodecenoyl-[acp] + H2O  (cytosol)
   Genes: cje:Cj0273

30. Trans Dodec-2-Enoyl-[Acp] Reductase, EC 1.3.1.9, 2.3.1.86
   NAD + Dodecanoyl-ACP ⇌ NADH + 2 H+ + (2E)-Dodecenoyl-[acp]  (cytosol)
   Genes: cje:Cj1400c

31. Enoyl-[Acyl-Carrier-Protein] Reductase (Nadph) (N-C12:0), EC 1.3.1.10, 1.3.1.39, 2.3.1.85
   NADPH + 2 H+ + (2E)-Dodecenoyl-[acp] ⇌ NADP + Dodecanoyl-ACP  (cytosol)
   Genes: cje:Cj1400c

32. Fatty-Acid Synthase, EC 2.3.1.85, 2.3.1.86, 4.2.1.59
   HMA ⇌ (2E)-Tetradecenoyl-[acp] + H2O  (cytosol)
   Genes: cje:Cj0273

33. C-acyltransferase(decarboxylating, oxoacyl- and enoyl-reducing), EC 1.3.1.9, 2.3.1.86
   NAD + Myristoyl-ACP ⇌ NADH + 2 H+ + (2E)-Tetradecenoyl-[acp]  (cytosol)
   Genes: cje:Cj1400c

34. C-acyltransferase(decarboxylating, oxoacyl- and enoyl-reducing and, EC 1.3.1.10, 2.3.1.85
   NADP + Myristoyl-ACP ⇌ NADPH + 2 H+ + (2E)-Tetradecenoyl-[acp]  (cytosol)
   Genes: cje:Cj1400c

35. Fatty-Acid Synthase, EC 2.3.1.85, 2.3.1.86, 4.2.1.61
   R-3-hydroxypalmitoyl-acyl-carrierprotein- + 2 H+ ⇌ (2E)-Hexadecenoyl-[acp] + H2O  (cytosol)
   Genes: cje:Cj0273

36. Hexadecanoyl-[Acyl-Carrier Protein:Malonyl-Coa, EC 1.3.1.10, 2.3.1.85
   NADPH + H+ + (2E)-Hexadecenoyl-[acp] ⇌ NADP + hexadecanoyl-acp  (cytosol)
   Genes: cje:Cj1400c

37. 2enoyl-acp reductase (c16:0), EC 1.3.1.9, 2.3.1.86
   NAD + hexadecanoyl-acp ⇌ NADH + H+ + (2E)-Hexadecenoyl-[acp]  (cytosol)
   Genes: cje:Cj1400c

38. ACCOACr, EC 6.4.1.2
   Acetyl-CoA + ATP + H2CO3 → ADP + Phosphate + H+ + Malonyl-CoA  (cytosol)
   Genes: cjj:CJJ81176_1307 or cju:C8J_0418 or cjj:CJJ81176_1308 or cjm:CJM1_0126

Genes: cje:Cj0273, cjj:CJJ81176_1307, cju:C8J_0418, cjj:CJJ81176_1308, cjm:CJM1_0126, cjj:CJJ81176_0469, cje:Cj1400c, cje:Cj0116, cjj:CJJ81176_0461, pmx:PERMA_1399

Subsystem: Fatty acid biosynthesis